One subsystem of Path2Models BMID000000141162, a genome-scale metabolic model of Pseudomonas aeruginosa (strain PA7): 5 reactions and 13 genes.
The model assigns no subsystems; reactions are grouped by the KEGG pathway of their KEGG reaction, so a group may be only a fragment of its pathway. Arrows are two-way because the pipeline did not curate directions.

1. R03898, EC 4.2.1.35
   H2O + citraconate(2-) <-> D-erythro-3-methylmalate(2-)  (intracellular)
   Genes: PSPA7_2012 or PSPA7_2013

2. (2R,3S)-3-methylmalate:NAD+ oxidoreductase, EC 1.1.1.85, 1.1.1.n5
   NADH(2-) + CO(2) + 2-oxobutanoate <-> D-erythro-3-methylmalate(2-) + NAD(+)  (intracellular)
   Genes: PSPA7_2015

3. (R)-2-Methylmalate hydro-lyase, EC 4.2.1.35
   H2O + citraconate(2-) <-> D-citramalate(2-)  (intracellular)
   Genes: PSPA7_2012 or PSPA7_2013

4. pyruvate:pyruvate acetaldehydetransferase (decarboxylating), EC 2.2.1.6, 4.1.3.18
   H(+) + 2 pyruvate <-> CO(2) + 2-acetyllactate  (intracellular)
   Genes: PSPA7_0913 or PSPA7_3250 or PSPA7_3922 or PSPA7_5409 or PSPA7_5410 or MetaCyc_GHMY_913_MONOMER or MetaCyc_GHMY_5408_MONOMER or MetaCyc_GHMY_5409_MONOMER

5. Itaconate:CoA ligase (ADP-forming), EC 6.2.1.5
   CoA + itaconate(2-) + ATP <-> itaconyl-CoA(5-) + ADP + phosphate  (intracellular)
   Genes: PSPA7_3685 or PSPA7_3686

Subsystem: C5-Branched dibasic acid metabolism